Biosynthesis of secondary metabolites - Klebsiella pneumoniae subsp. pneumoniae KPNIH29 (part 3 of 3)
KEGG pathway kpv01110
Organism: Klebsiella pneumoniae subsp. pneumoniae KPNIH29 (Prokaryotes > Bacteria > Enterobacteria > Klebsiella)
Derived from the reference map by orthology, which does not show that the pathway is active here.
Only part of this genome's gene assignments is listed here.

Further reactions
- sn-Glycerol 3-phosphate <=> 1-Acyl-sn-glycerol 3-phosphate. sn-Glycerol 3-phosphate + Acyl-CoA <=> 1-Acyl-sn-glycerol 3-phosphate + CoA (R00851, EC 2.3.1.15). Catalysed by glycerol-3-phosphate O-acyltransferase: KPNIH29_01395.
- sn-Glycerol 3-phosphate <=> 1-Acyl-sn-glycerol 3-phosphate. Acyl phosphate + sn-Glycerol 3-phosphate <=> 1-Acyl-sn-glycerol 3-phosphate + Orthophosphate (R12241, EC 2.3.1.275). Catalysed by acyl phosphate:glycerol-3-phosphate acyltransferase: KPNIH29_22805.
- D-Ribulose 5-phosphate <=> D-Xylulose 5-phosphate (R01529, EC 5.1.3.1). Catalysed by ribulose-phosphate 3-epimerase: KPNIH29_24305.
- 2-Polyprenyl-6-methoxyphenol <=> 2-Polyprenyl-6-methoxy-1,4-benzoquinone. 2-Polyprenyl-6-methoxyphenol + Oxygen <=> 2-Polyprenyl-6-methoxy-1,4-benzoquinone + H2O (R08773, EC 1.14.13.-). Catalysed by 2-octaprenyl-6-methoxyphenol hydroxylase: KPNIH29_22190.
- 2-Polyprenyl-6-methoxy-1,4-benzoquinone <=> 2-Polyprenyl-3-methyl-6-methoxy-1,4-benzoquinone. 2-Polyprenyl-6-methoxy-1,4-benzoquinone + S-Adenosyl-L-methionine <=> 2-Polyprenyl-3-methyl-6-methoxy-1,4-benzoquinone + S-Adenosyl-L-homocysteine (R08774). Catalysed by demethylmenaquinone methyltransferase / 2-methoxy-6-polyprenyl-1,4-benzoquinol methylase: ubiE.
- 2-Polyprenyl-3-methyl-6-methoxy-1,4-benzoquinone <=> 2-Polyprenyl-3-methyl-5-hydroxy-6-methoxy-1,4-benzoquinone. 2-Polyprenyl-3-methyl-6-methoxy-1,4-benzoquinone + Reduced acceptor + Oxygen <=> 2-Polyprenyl-3-methyl-5-hydroxy-6-methoxy-1,4-benzoquinone + Acceptor + H2O (R08775, EC 1.14.13.-). Catalysed by 3-demethoxyubiquinol 3-hydroxylase: ubiF.
- D-Fructose 6-phosphate <=> D-Fructose 1,6-bisphosphate. ATP + D-Fructose 6-phosphate <=> ADP + D-Fructose 1,6-bisphosphate (R00756, EC 2.7.1.11). Catalysed by 6-phosphofructokinase 1: KPNIH29_00360; 6-phosphofructokinase 2: KPNIH29_15860.
- D-Fructose 1,6-bisphosphate <=> Glycerone phosphate + D-Glyceraldehyde 3-phosphate (R01068, EC 4.1.2.13). Catalysed by fructose-bisphosphate aldolase, class II: KPNIH29_05655, KPNIH29_22255; fructose-bisphosphate aldolase, class I: KPNIH29_18010.
- D-Glyceraldehyde 3-phosphate <=> Glycerone phosphate (R01015, EC 5.3.1.1). Catalysed by triosephosphate isomerase (TIM): KPNIH29_25600.
- D-Glyceraldehyde 3-phosphate <=> 3-Phospho-D-glyceroyl phosphate. D-Glyceraldehyde 3-phosphate + Orthophosphate + NAD+ <=> 3-Phospho-D-glyceroyl phosphate + NADH + H+ (R01061, EC 1.2.1.12). Catalysed by glyceraldehyde 3-phosphate dehydrogenase (phosphorylating): KPNIH29_10690, KPNIH29_11950, KPNIH29_13335.
- D-Glyceraldehyde 3-phosphate + D-Fructose 6-phosphate <=> D-Erythrose 4-phosphate + D-Xylulose 5-phosphate. D-Fructose 6-phosphate + D-Glyceraldehyde 3-phosphate <=> D-Erythrose 4-phosphate + D-Xylulose 5-phosphate (R01067, EC 2.2.1.1). Catalysed by transketolase: KPNIH29_07300, KPNIH29_07305, KPNIH29_08515, KPNIH29_08520, KPNIH29_10030, KPNIH29_19360, KPNIH29_22270.
- D-Glyceraldehyde 3-phosphate + Sedoheptulose 7-phosphate <=> D-Xylulose 5-phosphate + D-Ribose 5-phosphate. Sedoheptulose 7-phosphate + D-Glyceraldehyde 3-phosphate <=> D-Ribose 5-phosphate + D-Xylulose 5-phosphate (R01641, EC 2.2.1.1). Catalysed by transketolase: KPNIH29_07300, KPNIH29_07305, KPNIH29_08515, KPNIH29_08520, KPNIH29_10030, KPNIH29_19360, KPNIH29_22270.
- D-Ribose 5-phosphate <=> 5-Phospho-alpha-D-ribose 1-diphosphate. ATP + D-Ribose 5-phosphate <=> AMP + 5-Phospho-alpha-D-ribose 1-diphosphate (R01049, EC 2.7.6.1). Catalysed by ribose-phosphate pyrophosphokinase: KPNIH29_16165.
- D-Ribose 5-phosphate <=> D-Ribulose 5-phosphate (R01056, EC 5.3.1.6). Catalysed by ribose 5-phosphate isomerase A: KPNIH29_22225; ribose 5-phosphate isomerase B: KPNIH29_10020.
- D-Glyceraldehyde 3-phosphate + Sedoheptulose 7-phosphate <=> D-Erythrose 4-phosphate + D-Fructose 6-phosphate. Sedoheptulose 7-phosphate + D-Glyceraldehyde 3-phosphate <=> D-Erythrose 4-phosphate + D-Fructose 6-phosphate (R08575, EC 2.2.1.2). Catalysed by transaldolase: KPNIH29_03890, KPNIH29_10025, KPNIH29_19355.
- D-Fructose 6-phosphate <=> D-Fructose 1,6-bisphosphate. D-Fructose 1,6-bisphosphate + H2O <=> D-Fructose 6-phosphate + Orthophosphate (R00762, EC 3.1.3.11). Catalysed by fructose-1,6-bisphosphatase II: KPNIH29_25580; fructose-1,6-bisphosphatase I: KPNIH29_02525.
- 2-Oxoadipate <=> Glutaryl-CoA. 2-Oxoadipate + CoA + NAD+ <=> Glutaryl-CoA + CO2 + NADH + H+ (R01933, EC 1.2.1.-). Catalysed by dihydrolipoyl dehydrogenase: KPNIH29_04440; 2-oxoglutarate dehydrogenase E2 component (dihydrolipoamide succinyltransferase): KPNIH29_08040.
- Indole <=> L-Tryptophan. L-Serine + Indole <=> L-Tryptophan + H2O (R00674, EC 4.2.1.20). Catalysed by tryptophan synthase alpha chain: KPNIH29_10995; tryptophan synthase beta chain: KPNIH29_11000.
- S-Adenosyl-L-methionine <=> S-Adenosylmethioninamine. S-Adenosyl-L-methionine + H+ <=> S-Adenosylmethioninamine + CO2 (R00178, EC 4.1.1.50). Catalysed by S-adenosylmethionine decarboxylase: KPNIH29_04475.
- Shikimate <=> 3-Dehydroshikimate. Shikimate + PQQ <=> 3-Dehydroshikimate + PQQH2 (R02415, EC 1.1.5.8). Catalysed by quinate dehydrogenase (quinone): KPNIH29_14675.
- L-Arginine <=> Agmatine. L-Arginine <=> Agmatine + CO2 (R00566, EC 4.1.1.19). Catalysed by arginine decarboxylase: KPNIH29_22365.
- Agmatine <=> Putrescine. Agmatine + H2O <=> Putrescine + Urea (R01157, EC 3.5.3.11). Catalysed by agmatinase: KPNIH29_22360.
- Propanoyl-CoA <=> (S)-Methylmalonyl-CoA. ATP + Propanoyl-CoA + HCO3- <=> ADP + Orthophosphate + (S)-Methylmalonyl-CoA (R01859, EC 6.4.1.3). Catalysed by acetyl-CoA/propionyl-CoA/long-chain acyl-CoA carboxylase, biotin carboxylase, biotin carboxyl carrier protein: KPNIH29_27195.
- Prephenate <=> 3-(4-Hydroxyphenyl)pyruvate. Prephenate + NAD+ <=> 3-(4-Hydroxyphenyl)pyruvate + CO2 + NADH + H+ (R01728, EC 1.3.1.12). Catalysed by chorismate mutase / prephenate dehydrogenase: tyrA.
- Isocitrate <=> Oxalosuccinate. Isocitrate + NADP+ <=> Oxalosuccinate + NADPH + H+ (R01899, EC 1.1.1.42). Catalysed by isocitrate dehydrogenase: KPNIH29_10120.
- Oxalosuccinate <=> 2-Oxoglutarate. Oxalosuccinate <=> 2-Oxoglutarate + CO2 (R00268, EC 1.1.1.42). Catalysed by isocitrate dehydrogenase: KPNIH29_10120.
- (S)-Malate <=> Oxaloacetate. (S)-Malate + Quinone <=> Oxaloacetate + Hydroquinone (R00361, EC 1.1.5.4). Catalysed by malate dehydrogenase (quinone): KPNIH29_12485, KPNIH29_18430.
- (S)-Malate <=> Fumarate. (S)-Malate <=> Fumarate + H2O (R01082, EC 4.2.1.2). Catalysed by fumarate hydratase D: KPNIH29_15575; fumarate hydratase, class I: KPNIH29_12020, KPNIH29_12440; fumarate hydratase, class II: fumC (KPNIH29_12025).
- D-Glucose 1-phosphate <=> alpha-D-Glucose 6-phosphate (R00959, EC 5.4.2.2). Catalysed by phosphoglucomutase: KPNIH29_07915.
- alpha-D-Glucose 6-phosphate <=> beta-D-Glucose 6-phosphate (R02739, EC 5.1.3.15, 5.3.1.9). Catalysed by glucose-6-phosphate 1-epimerase: KPNIH29_10685; glucose-6-phosphate isomerase: pgi (KPNIH29_01315).
- beta-D-Glucose 6-phosphate <=> D-Glucono-1,5-lactone 6-phosphate. beta-D-Glucose 6-phosphate + NADP+ <=> D-Glucono-1,5-lactone 6-phosphate + NADPH + H+ (R02736, EC 1.1.1.363, 1.1.1.49). Catalysed by glucose-6-phosphate 1-dehydrogenase: KPNIH29_16835.
- D-Glucono-1,5-lactone 6-phosphate <=> 6-Phospho-D-gluconate. D-Glucono-1,5-lactone 6-phosphate + H2O <=> 6-Phospho-D-gluconate (R02035, EC 3.1.1.31). Catalysed by 6-phosphogluconolactonase: KPNIH29_08245.
- 6-Phospho-D-gluconate <=> D-Ribulose 5-phosphate. 6-Phospho-D-gluconate + NADP+ <=> D-Ribulose 5-phosphate + CO2 + NADPH + H+ (R01528, EC 1.1.1.44). Catalysed by 6-phosphogluconate dehydrogenase: KPNIH29_17785.
- 6-Phospho-D-gluconate <=> D-Ribulose 5-phosphate. 6-Phospho-D-gluconate + NAD+ <=> D-Ribulose 5-phosphate + CO2 + NADH + H+ (R10221, EC 1.1.1.343). Catalysed by 6-phosphogluconate dehydrogenase: KPNIH29_17785.
- beta-D-Glucose 6-phosphate <=> D-Glucono-1,5-lactone 6-phosphate. beta-D-Glucose 6-phosphate + NAD+ <=> D-Glucono-1,5-lactone 6-phosphate + NADH + H+ (R10907, EC 1.1.1.363). Catalysed by glucose-6-phosphate 1-dehydrogenase: KPNIH29_16835.
- alpha-D-Glucose 6-phosphate <=> beta-D-Fructose 6-phosphate (R02740, EC 5.3.1.9). Catalysed by glucose-6-phosphate isomerase: pgi.
- alpha-D-Glucose 6-phosphate <=> D-Fructose 6-phosphate (R13199, EC 5.3.1.9). Catalysed by glucose-6-phosphate isomerase: pgi.
- D-Glucose 1-phosphate <=> D-Glucose 6-phosphate (R08639, EC 5.4.2.2). Catalysed by phosphoglucomutase: KPNIH29_07915.
- D-Glucose 6-phosphate <=> D-Glucose. ATP + D-Glucose <=> ADP + D-Glucose 6-phosphate (R00299, EC 2.7.1.2). Catalysed by glucokinase: glk (KPNIH29_19015).
- D-Glucono-1,5-lactone <=> D-Gluconic acid. D-Glucono-1,5-lactone + H2O <=> D-Gluconic acid (R01519, EC 3.1.1.17). Catalysed by gluconolactonase: KPNIH29_25465.
- D-Gluconic acid <=> 6-Phospho-D-gluconate. ATP + D-Gluconic acid <=> ADP + 6-Phospho-D-gluconate (R01737, EC 2.7.1.12). Catalysed by gluconokinase: gntK (KPNIH29_24535).
- D-Glucose <=> D-Glucono-1,5-lactone. D-Glucose + Ubiquinone <=> D-Glucono-1,5-lactone + Ubiquinol (R06620, EC 1.1.5.2). Catalysed by quinoprotein glucose dehydrogenase: KPNIH29_04505.
- D-Glucose 6-phosphate <=> D-Fructose 6-phosphate (R00771, EC 5.3.1.9). Catalysed by glucose-6-phosphate isomerase: pgi.
- 1D-myo-Inositol 3-phosphate <=> myo-Inositol. 1D-myo-Inositol 3-phosphate + H2O <=> myo-Inositol + Orthophosphate (R01187, EC 3.1.3.25). Catalysed by myo-inositol-1(or 4)-monophosphatase: KPNIH29_01585, KPNIH29_07495, KPNIH29_19685.
- myo-Inositol <=> 2,4,6/3,5-Pentahydroxycyclohexanone. myo-Inositol + NAD+ <=> 2,4,6/3,5-Pentahydroxycyclohexanone + NADH + H+ (R01183, EC 1.1.1.18). Catalysed by myo-inositol 2-dehydrogenase / D-chiro-inositol 1-dehydrogenase: KPNIH29_02810, KPNIH29_06785.
- Starch <=> D-Glucose 1-phosphate. Starch + Orthophosphate <=> Amylose + D-Glucose 1-phosphate (R02111, EC 2.4.1.1). Catalysed by glycogen phosphorylase: KPNIH29_24455, KPNIH29_24495; 4-alpha-glucanotransferase: malQ (KPNIH29_24450); pullulanase: KPNIH29_04665.
- Starch <=> Maltose + Dextrin. Starch <=> Dextrin + Maltose (R02112, EC 3.2.1.1). Catalysed by alpha-amylase: KPNIH29_17110, malS (KPNIH29_25230); maltose alpha-D-glucosyltransferase / alpha-amylase: KPNIH29_14065.
- Maltodextrin <=> Maltose. Maltodextrin + H2O <=> Maltose (R11262, EC 3.2.1.1). Catalysed by alpha-amylase: KPNIH29_17110, malS; maltose alpha-D-glucosyltransferase / alpha-amylase: KPNIH29_14065.
- alpha,alpha-Trehalose <=> D-Glucose. alpha,alpha-Trehalose + H2O <=> 2 D-Glucose (R00010, EC 3.2.1.28). Catalysed by alpha,alpha-trehalase: treA (KPNIH29_16485), treF (KPNIH29_24880).
- L-Homoserine <=> O-Succinyl-L-homoserine. Succinyl-CoA + L-Homoserine <=> CoA + O-Succinyl-L-homoserine (R01777, EC 2.3.1.46). Catalysed by homoserine O-succinyltransferase/O-acetyltransferase: KPNIH29_01255.
- O-Succinyl-L-homoserine <=> Succinate + L-Cystathionine. O-Succinyl-L-homoserine + L-Cysteine <=> L-Cystathionine + Succinate (R03260, EC 2.5.1.48). Catalysed by cystathionine gamma-synthase: KPNIH29_00415.
- Succinate <=> Fumarate. Succinate + NAD+ <=> Fumarate + NADH + H+ (R00402, EC 1.3.1.6). Catalysed by fumarate reductase (NADH): KPNIH29_12455.
- Succinate <=> Succinyl-CoA. ATP + Succinate + CoA <=> ADP + Orthophosphate + Succinyl-CoA (R00405, EC 6.2.1.5). Catalysed by succinyl-CoA synthetase alpha subunit: KPNIH29_08050; succinyl-CoA synthetase beta subunit: sucC (KPNIH29_08045).
- Succinate <=> Fumarate. Quinone + Succinate <=> Hydroquinone + Fumarate (R02164, EC 1.3.5.1). Catalysed by succinate dehydrogenase flavoprotein subunit: sdhA (KPNIH29_08025); succinate dehydrogenase iron-sulfur subunit: sdhB (KPNIH29_08030); succinate dehydrogenase cytochrome b subunit: sdhC (KPNIH29_08015); succinate dehydrogenase membrane anchor subunit: sdhD (KPNIH29_08020); succinate dehydrogenase flavoprotein subunit: KPNIH29_02150; succinate dehydrogenase iron-sulfur subunit: KPNIH29_02145; succinate dehydrogenase subunit C: KPNIH29_02140; succinate dehydrogenase subunit D: KPNIH29_02135.
- L-Threonine <=> Glycine. L-Threonine <=> Glycine + Acetaldehyde (R00751, EC 4.1.2.48). Catalysed by threonine aldolase: KPNIH29_08920.
- L-Threonine <=> 2-Oxobutanoate. L-Threonine <=> 2-Oxobutanoate + Ammonia (R00996, EC 4.3.1.19). Catalysed by threonine dehydratase: KPNIH29_00610, KPNIH29_16430.
- Fe-coproporphyrin III <=> Coproporphyrin III. Fe-coproporphyrin III + 2 H+ <=> Coproporphyrin III + Fe2+ (R11329, EC 4.99.1.9). Catalysed by protoporphyrin/coproporphyrin ferrochelatase: KPNIH29_06215.
- Aminofructose 6-phosphate <=> Iminoerythrose 4-phosphate. Aminofructose 6-phosphate + D-Ribose 5-phosphate <=> Iminoerythrose 4-phosphate + Sedoheptulose 7-phosphate (R06590, EC 2.2.1.1). Catalysed by transketolase: KPNIH29_07300, KPNIH29_07305, KPNIH29_08515, KPNIH29_08520, KPNIH29_10030, KPNIH29_19360, KPNIH29_22270.
- Cadaverine <=> 5-Aminopentanal. Cadaverine + H2O + Oxygen <=> 5-Aminopentanal + Ammonia + Hydrogen peroxide (R06740, EC 1.4.3.21). Catalysed by primary-amine oxidase: tynA.
- AMP <=> ADP. ATP + AMP <=> 2 ADP (R00127, EC 2.7.4.3). Catalysed by adenylate kinase: adk (KPNIH29_06210).
- IMP <=> 1-(5'-Phosphoribosyl)-5-formamido-4-imidazolecarboxamide. IMP + H2O <=> 1-(5'-Phosphoribosyl)-5-formamido-4-imidazolecarboxamide (R01127, EC 3.5.4.10). Catalysed by phosphoribosylaminoimidazolecarboxamide formyltransferase / IMP cyclohydrolase: purH (KPNIH29_01220).
- IMP <=> Xanthosine 5'-phosphate. IMP + NAD+ + H2O <=> Xanthosine 5'-phosphate + NADH + H+ (R01130, EC 1.1.1.205). Catalysed by IMP dehydrogenase: KPNIH29_19545.
- Xanthosine 5'-phosphate <=> Xanthine. Xanthosine 5'-phosphate + Diphosphate <=> Xanthine + 5-Phospho-alpha-D-ribose 1-diphosphate (R02142, EC 2.4.2.22, 2.4.2.8). Catalysed by hypoxanthine phosphoribosyltransferase: KPNIH29_04515; xanthine phosphoribosyltransferase: KPNIH29_05125.
- Xanthosine 5'-phosphate <=> Xanthosine. Xanthosine 5'-phosphate + H2O <=> Xanthosine + Orthophosphate (R02719, EC 3.1.3.5). Catalysed by 5'-nucleotidase: KPNIH29_07840; 5'/3'-nucleotidase: surE (KPNIH29_20995); 5'-nucleotidase / UDP-sugar diphosphatase: ushA (KPNIH29_06245).
- Xanthosine <=> Xanthine. Xanthosine + Orthophosphate <=> Xanthine + alpha-D-Ribose 1-phosphate (R02297, EC 2.4.2.1). Catalysed by purine-nucleoside phosphorylase: deoD (KPNIH29_03765); purine/pyrimidine-nucleoside phosphorylase: KPNIH29_05585.
- L-Asparagine <=> L-Aspartate. ATP + L-Aspartate + Ammonia <=> AMP + Diphosphate + L-Asparagine (R00483, EC 6.3.1.1). Catalysed by aspartate--ammonia ligase: KPNIH29_00015.
- L-Asparagine <=> L-Aspartate. L-Asparagine + H2O <=> L-Aspartate + Ammonia (R00485, EC 3.5.1.1). Catalysed by L-asparaginase: KPNIH29_10525, ansA (KPNIH29_10720); L-asparaginase / beta-aspartyl-peptidase: KPNIH29_08695.
- Sulfate <=> Adenylyl sulfate. ATP + Sulfate <=> Diphosphate + Adenylyl sulfate (R00529, EC 2.7.7.4). Catalysed by sulfate adenylyltransferase subunit 1: cysN (KPNIH29_21030); sulfate adenylyltransferase subunit 2: KPNIH29_21035.
- L-Asparagine <=> L-Aspartate. ATP + L-Aspartate + L-Glutamine + H2O <=> AMP + Diphosphate + L-Asparagine + L-Glutamate (R00578, EC 6.3.5.4). Catalysed by asparagine synthase (glutamine-hydrolysing): asnB (KPNIH29_07835).
- N-Acetylornithine <=> L-Ornithine. N-Acetylornithine + H2O <=> Acetate + L-Ornithine (R00669, EC 3.5.1.16). Catalysed by acetylornithine deacetylase: KPNIH29_00480, KPNIH29_11750.
- (S)-Lactate <=> Pyruvate. (S)-Lactate + NAD+ <=> Pyruvate + NADH + H+ (R00703, EC 1.1.1.27). Catalysed by L-lactate dehydrogenase: ldh (KPNIH29_12915).
- Ethanol <=> Acetaldehyde. Ethanol + NADP+ <=> Acetaldehyde + NADPH + H+ (R00746, EC 1.1.1.2). Catalysed by alcohol/geraniol dehydrogenase (NADP+): KPNIH29_02850; alcohol dehydrogenase (NADP+): KPNIH29_25770.
- Ethanol <=> Acetaldehyde. Ethanol + NAD+ <=> Acetaldehyde + NADH + H+ (R00754, EC 1.1.1.1). Catalysed by alcohol dehydrogenase: KPNIH29_00275; S-(hydroxymethyl)glutathione dehydrogenase / alcohol dehydrogenase: KPNIH29_14680; acetaldehyde dehydrogenase / alcohol dehydrogenase: KPNIH29_15955; alcohol dehydrogenase, propanol-preferring: adhP (KPNIH29_14160).
- 5-Phosphoribosylamine <=> 5-Phospho-alpha-D-ribose 1-diphosphate. 5-Phosphoribosylamine + Diphosphate + L-Glutamate <=> L-Glutamine + 5-Phospho-alpha-D-ribose 1-diphosphate + H2O (R01072, EC 2.4.2.14). Catalysed by amidophosphoribosyltransferase: KPNIH29_18825.
- L-Leucine <=> 4-Methyl-2-oxopentanoate. L-Leucine + 2-Oxoglutarate <=> 4-Methyl-2-oxopentanoate + L-Glutamate (R01090, EC 2.6.1.42). Catalysed by branched-chain amino acid aminotransferase: KPNIH29_00600.
- Phenyllactate <=> Phenylpyruvate. Phenyllactate + NAD+ <=> Phenylpyruvate + NADH + H+ (R01370, EC 1.1.1.237). Catalysed by hydroxycarboxylate dehydrogenase B: KPNIH29_15355.
- Phenyllactate <=> Phenylpyruvate. Phenyllactate + NADP+ <=> Phenylpyruvate + NADPH + H+ (R01371, EC 1.1.1.237). Catalysed by hydroxycarboxylate dehydrogenase B: KPNIH29_15355.
- alpha-D-Glucose <=> beta-D-Glucose (R01602, EC 5.1.3.3). Catalysed by aldose 1-epimerase: galM (KPNIH29_08185).
- beta-D-Glucose <=> beta-D-Glucose 6-phosphate. ATP + beta-D-Glucose <=> ADP + beta-D-Glucose 6-phosphate (R01600, EC 2.7.1.2). Catalysed by glucokinase: glk.
- Apo-[acyl-carrier protein] <=> Acyl-carrier protein. CoA + Apo-[acyl-carrier protein] <=> Adenosine 3',5'-bisphosphate + Acyl-carrier protein (R01625, EC 2.7.8.7). Catalysed by holo-[acyl-carrier protein] synthase: acpS (KPNIH29_19815); enterobactin synthetase component D / holo-[acyl-carrier protein] synthase: KPNIH29_07340.
- alpha-D-Glucose <=> alpha-D-Glucose 6-phosphate. ATP + alpha-D-Glucose <=> ADP + alpha-D-Glucose 6-phosphate (R01786, EC 2.7.1.2). Catalysed by glucokinase: glk.
- (S)-3-Hydroxybutanoyl-CoA <=> Acetoacetyl-CoA. (S)-3-Hydroxybutanoyl-CoA + NAD+ <=> Acetoacetyl-CoA + NADH + H+ (R01975, EC 1.1.1.35). Catalysed by 3-hydroxyacyl-CoA dehydrogenase / enoyl-CoA hydratase / 3-hydroxybutyryl-CoA epimerase: fadJ (KPNIH29_18930); 3-hydroxyacyl-CoA dehydrogenase / enoyl-CoA hydratase / 3-hydroxybutyryl-CoA epimerase / enoyl-CoA isomerase: fadB (KPNIH29_00975).
- N-Acetylornithine <=> N-Acetyl-L-glutamate 5-semialdehyde. N-Acetylornithine + 2-Oxoglutarate <=> N-Acetyl-L-glutamate 5-semialdehyde + L-Glutamate (R02283, EC 2.6.1.11). Catalysed by acetylornithine/N-succinyldiaminopimelate aminotransferase: argD (KPNIH29_24240).
- Prunasin <=> Mandelonitrile. Prunasin + H2O <=> Mandelonitrile + D-Glucose (R02558, EC 3.2.1.21). Catalysed by beta-glucosidase: KPNIH29_18115.
- (R,R)-Butane-2,3-diol <=> (R)-Acetoin. (R,R)-Butane-2,3-diol + NAD+ <=> (R)-Acetoin + NADH + H+ (R02946, EC 1.1.1.4). Catalysed by meso-butanediol dehydrogenase / (S,S)-butanediol dehydrogenase / diacetyl reductase: KPNIH29_15225.
- Prunasin <=> Amygdalin. Prunasin + D-Glucose <=> Amygdalin + H2O (R02985, EC 3.2.1.21). Catalysed by beta-glucosidase: KPNIH29_18115.
- (S)-3-Hydroxybutanoyl-CoA <=> Crotonoyl-CoA. (S)-3-Hydroxybutanoyl-CoA <=> Crotonoyl-CoA + H2O (R03026, EC 4.2.1.17). Catalysed by enoyl-CoA hydratase: KPNIH29_11800; 3-hydroxyacyl-CoA dehydrogenase / enoyl-CoA hydratase / 3-hydroxybutyryl-CoA epimerase: fadJ; 3-hydroxyacyl-CoA dehydrogenase / enoyl-CoA hydratase / 3-hydroxybutyryl-CoA epimerase / enoyl-CoA isomerase: fadB.
- (R)-3-(4-Hydroxyphenyl)lactate <=> 3-(4-Hydroxyphenyl)pyruvate. (R)-3-(4-Hydroxyphenyl)lactate + NAD+ <=> 3-(4-Hydroxyphenyl)pyruvate + NADH + H+ (R03337, EC 1.1.1.237). Catalysed by hydroxycarboxylate dehydrogenase B: KPNIH29_15355.
- (R)-3-(4-Hydroxyphenyl)lactate <=> 3-(4-Hydroxyphenyl)pyruvate. (R)-3-(4-Hydroxyphenyl)lactate + NADP+ <=> 3-(4-Hydroxyphenyl)pyruvate + NADPH + H+ (R03339, EC 1.1.1.237). Catalysed by hydroxycarboxylate dehydrogenase B: KPNIH29_15355.
- (S,S)-Butane-2,3-diol <=> (S)-Acetoin. (S,S)-Butane-2,3-diol + NAD+ <=> (S)-Acetoin + NADH + H+ (R03707, EC 1.1.1.76). Catalysed by meso-butanediol dehydrogenase / (S,S)-butanediol dehydrogenase / diacetyl reductase: KPNIH29_15225.
- 5-Phosphoribosylamine <=> 5'-Phosphoribosylglycinamide. ATP + 5-Phosphoribosylamine + Glycine <=> ADP + Orthophosphate + 5'-Phosphoribosylglycinamide (R04144, EC 6.3.4.13). Catalysed by phosphoribosylamine---glycine ligase: KPNIH29_01215.
- 5'-Phosphoribosylglycinamide <=> 5'-Phosphoribosyl-N-formylglycinamide. 10-Formyltetrahydrofolate + 5'-Phosphoribosylglycinamide <=> Tetrahydrofolate + 5'-Phosphoribosyl-N-formylglycinamide (R04325, EC 2.1.2.2). Catalysed by phosphoribosylglycinamide formyltransferase 1: purN (KPNIH29_19495).
- 5'-Phosphoribosyl-N-formylglycinamide <=> 2-(Formamido)-N1-(5'-phosphoribosyl)acetamidine. ATP + 5'-Phosphoribosyl-N-formylglycinamide + L-Glutamine + H2O <=> ADP + Orthophosphate + 2-(Formamido)-N1-(5'-phosphoribosyl)acetamidine + L-Glutamate (R04463, EC 6.3.5.3). Catalysed by phosphoribosylformylglycinamidine synthase: KPNIH29_19780.
- 2-(Formamido)-N1-(5'-phosphoribosyl)acetamidine <=> Aminoimidazole ribotide. ATP + 2-(Formamido)-N1-(5'-phosphoribosyl)acetamidine <=> ADP + Orthophosphate + Aminoimidazole ribotide (R04208, EC 6.3.3.1). Catalysed by phosphoribosylformylglycinamidine cyclo-ligase: KPNIH29_19490.
- Aminoimidazole ribotide <=> 5-Carboxyamino-1-(5-phospho-D-ribosyl)imidazole. ATP + Aminoimidazole ribotide + HCO3- <=> ADP + Orthophosphate + 5-Carboxyamino-1-(5-phospho-D-ribosyl)imidazole (R07404, EC 6.3.4.18). Catalysed by 5-(carboxyamino)imidazole ribonucleotide synthase: KPNIH29_06330.
- 5-Carboxyamino-1-(5-phospho-D-ribosyl)imidazole <=> 1-(5-Phospho-D-ribosyl)-5-amino-4-imidazolecarboxylate (R07405, EC 5.4.99.18). Catalysed by 5-(carboxyamino)imidazole ribonucleotide mutase: purE (KPNIH29_06335).
- 1-(5-Phospho-D-ribosyl)-5-amino-4-imidazolecarboxylate <=> 1-(5'-Phosphoribosyl)-5-amino-4-(N-succinocarboxamide)-imidazole. ATP + 1-(5-Phospho-D-ribosyl)-5-amino-4-imidazolecarboxylate + L-Aspartate <=> ADP + Orthophosphate + 1-(5'-Phosphoribosyl)-5-amino-4-(N-succinocarboxamide)-imidazole (R04591, EC 6.3.2.6). Catalysed by phosphoribosylaminoimidazole-succinocarboxamide synthase: KPNIH29_19415.
- 1-(5'-Phosphoribosyl)-5-amino-4-(N-succinocarboxamide)-imidazole <=> 1-(5'-Phosphoribosyl)-5-amino-4-imidazolecarboxamide. 1-(5'-Phosphoribosyl)-5-amino-4-(N-succinocarboxamide)-imidazole <=> Fumarate + 1-(5'-Phosphoribosyl)-5-amino-4-imidazolecarboxamide (R04559, EC 4.3.2.2). Catalysed by adenylosuccinate lyase: KPNIH29_10095.
- 1-(5'-Phosphoribosyl)-5-amino-4-imidazolecarboxamide <=> 1-(5'-Phosphoribosyl)-5-formamido-4-imidazolecarboxamide. 10-Formyltetrahydrofolate + 1-(5'-Phosphoribosyl)-5-amino-4-imidazolecarboxamide <=> Tetrahydrofolate + 1-(5'-Phosphoribosyl)-5-formamido-4-imidazolecarboxamide (R04560, EC 2.1.2.3). Catalysed by phosphoribosylaminoimidazolecarboxamide formyltransferase / IMP cyclohydrolase: purH.
- 5'-Phosphoribosylglycinamide <=> 5'-Phosphoribosyl-N-formylglycinamide. Formate + ATP + 5'-Phosphoribosylglycinamide <=> ADP + Orthophosphate + 5'-Phosphoribosyl-N-formylglycinamide (R06974, EC 6.3.1.21). Catalysed by phosphoribosylglycinamide formyltransferase 2: KPNIH29_16820.
- (2S,3S)-3-Hydroxy-2-methylbutanoyl-CoA <=> 2-Methylacetoacetyl-CoA. (2S,3S)-3-Hydroxy-2-methylbutanoyl-CoA + NAD+ <=> 2-Methylacetoacetyl-CoA + NADH + H+ (R04203, EC 1.1.1.35). Catalysed by 3-hydroxyacyl-CoA dehydrogenase / enoyl-CoA hydratase / 3-hydroxybutyryl-CoA epimerase: fadJ; 3-hydroxyacyl-CoA dehydrogenase / enoyl-CoA hydratase / 3-hydroxybutyryl-CoA epimerase / enoyl-CoA isomerase: fadB.
- (2S,3S)-3-Hydroxy-2-methylbutanoyl-CoA <=> 2-Methylbut-2-enoyl-CoA. (2S,3S)-3-Hydroxy-2-methylbutanoyl-CoA <=> 2-Methylbut-2-enoyl-CoA + H2O (R04204, EC 4.2.1.17). Catalysed by enoyl-CoA hydratase: KPNIH29_11800; 3-hydroxyacyl-CoA dehydrogenase / enoyl-CoA hydratase / 3-hydroxybutyryl-CoA epimerase: fadJ; 3-hydroxyacyl-CoA dehydrogenase / enoyl-CoA hydratase / 3-hydroxybutyryl-CoA epimerase / enoyl-CoA isomerase: fadB.
- 2-Octaprenyl-6-methoxy-1,4-benzoquinone <=> 2-Octaprenyl-3-methyl-6-methoxy-1,4-benzoquinone. 2-Octaprenyl-6-methoxy-1,4-benzoquinone + S-Adenosyl-L-methionine <=> 2-Octaprenyl-3-methyl-6-methoxy-1,4-benzoquinone + S-Adenosyl-L-homocysteine (R04990). Catalysed by demethylmenaquinone methyltransferase / 2-methoxy-6-polyprenyl-1,4-benzoquinol methylase: ubiE.
- 2-Octaprenyl-3-methyl-5-hydroxy-6-methoxy-1,4-benzoquinone <=> Ubiquinone-8. 2-Octaprenyl-3-methyl-5-hydroxy-6-methoxy-1,4-benzoquinone + S-Adenosyl-L-methionine <=> Ubiquinone-8 + S-Adenosyl-L-homocysteine (R05614, EC 2.1.1.64). Catalysed by 2-polyprenyl-6-hydroxyphenyl methylase / 3-demethylubiquinone-9 3-methyltransferase: KPNIH29_18500.
- Ethanol <=> Acetaldehyde. Ethanol + Ubiquinone <=> Acetaldehyde + Ubiquinol (R09479, EC 1.1.5.5). Catalysed by alcohol dehydrogenase (quinone), cytochrome c subunit: KPNIH29_15310.
- meso-2,3-Butanediol <=> (R)-Acetoin. meso-2,3-Butanediol + NAD+ <=> (R)-Acetoin + NADH + H+ (R10505, EC 1.1.1.-). Catalysed by meso-butanediol dehydrogenase / (S,S)-butanediol dehydrogenase / diacetyl reductase: KPNIH29_15225.
- Very-long-chain acyl-CoA <=> Very-long-chain alpha-carboxyacyl-CoA. ATP + Very-long-chain acyl-CoA + HCO3- <=> ADP + Orthophosphate + Very-long-chain alpha-carboxyacyl-CoA (R13256, EC 6.4.1.-). Catalysed by acetyl-CoA/propionyl-CoA/long-chain acyl-CoA carboxylase, biotin carboxylase, biotin carboxyl carrier protein: KPNIH29_27195.
- Links Sinigrin and Sinigrin-6-phosphate. Sinigrin + Protein N(pi)-phospho-L-histidine <=> Sinigrin-6-phosphate + Protein histidine (R13791, EC 2.7.1.-). Catalysed by beta-glucoside PTS system EIICBA component: KPNIH29_18160.
- UDP-glucose <=> D-Glucose 1-phosphate. UTP + D-Glucose 1-phosphate <=> Diphosphate + UDP-glucose (R00289, EC 2.7.7.9). Catalysed by UTP--glucose-1-phosphate uridylyltransferase: KPNIH29_15975, KPNIH29_17855.
- D-Fructose <=> D-Fructose 6-phosphate. ATP + D-Fructose <=> ADP + D-Fructose 6-phosphate (R00760, EC 2.7.1.4). Catalysed by fructokinase: KPNIH29_05595, KPNIH29_06840, KPNIH29_20855.
- Sucrose <=> D-Fructose. Sucrose + H2O <=> D-Fructose + D-Glucose (R00801, EC 3.2.1.20, 3.2.1.26). Catalysed by alpha-glucosidase: KPNIH29_05630, KPNIH29_08650; beta-fructofuranosidase: KPNIH29_06825, KPNIH29_21740.
- UDP-glucose <=> alpha,alpha'-Trehalose 6-phosphate. UDP-glucose + alpha-D-Glucose 6-phosphate <=> UDP + alpha,alpha'-Trehalose 6-phosphate (R02737, EC 2.4.1.15). Catalysed by trehalose 6-phosphate synthase: KPNIH29_16965.
- alpha,alpha'-Trehalose 6-phosphate <=> alpha,alpha-Trehalose. alpha,alpha'-Trehalose 6-phosphate + H2O <=> alpha,alpha-Trehalose + Orthophosphate (R02778, EC 3.1.3.12). Catalysed by trehalose 6-phosphate phosphatase: KPNIH29_16970.
- Enzyme N6-(dihydrolipoyl)lysine + NAD+ <=> Enzyme N6-(lipoyl)lysine + NADH + H+ (R07618, EC 1.8.1.4). Catalysed by dihydrolipoyl dehydrogenase: KPNIH29_04440.
- Sinigrin-6-phosphate + H2O <=> Allyl isothiocyanate + Sulfate + D-Glucose 6-phosphate (R13792, EC 3.2.1.86). Catalysed by 6-phospho-beta-glucosidase: KPNIH29_08625, KPNIH29_14725, KPNIH29_18155, KPNIH29_19480, KPNIH29_20735, KPNIH29_20820, KPNIH29_21680, KPNIH29_22130.

Other genes on the map
- glpE (KPNIH29_24475): thiosulfate sulfurtransferase [K02439; EC 2.8.1.1]
- KPNIH29_09820: phosphate acyltransferase [K03621; EC 2.3.1.274]

Modules complete in this genome
- Valine/isoleucine biosynthesis, pyruvate => valine / 2-oxobutanoate => isoleucine (M00019)
- Cysteine biosynthesis, serine => cysteine (M00021)
- Shikimate pathway, phosphoenolpyruvate + erythrose-4P => chorismate (M00022)
- Tryptophan biosynthesis, chorismate => tryptophan (M00023)
- Phenylalanine biosynthesis, chorismate => phenylpyruvate => phenylalanine (M00024)
- Riboflavin biosynthesis, plants and bacteria, GTP => riboflavin/FMN/FAD (M00125)
- C10-C20 isoprenoid biosynthesis, bacteria (M00364)
- Histidine biosynthesis, PRPP => histidine (M00026)
- Glyoxylate cycle (M00012)
- Menaquinone biosynthesis, chorismate (+ polyprenyl-PP) => menaquinol (M00116)
- Ubiquinone biosynthesis, prokaryotes, chorismate (+ polyprenyl-PP) => ubiquinol (M00117)
- Pantothenate biosynthesis, valine/L-aspartate => pantothenate (M00119)
- Threonine biosynthesis, aspartate => homoserine => threonine (M00018)
- Heme biosynthesis, plants and bacteria, glutamate => heme (M00121)
- C5 isoprenoid biosynthesis, non-mevalonate pathway (M00096)
- Leucine biosynthesis, 2-oxoisovalerate => 2-oxoisocaproate (M00432)
- Siroheme biosynthesis, glutamyl-tRNA => siroheme (M00846)
- dTDP-L-Rha biosynthesis, Glc-1P => dTDP-L-Rha (M00793)
